# alpha-Linolenic acid metabolism - Curtobacterium sp. MR_MD2014
KEGG pathway cum00592
Organism: Curtobacterium sp. MR_MD2014 (Prokaryotes > Bacteria > Actinomycetota > Curtobacterium)
Projected from a reference pathway through KEGG orthologs, so not all of it need apply to this organism.
Class: Metabolism > Lipid metabolism

## Reactions
OPC8-CoA => trans-2-Enoyl-OPC8-CoA. OPC8-CoA + FAD <=> trans-2-Enoyl-OPC8-CoA + FADH2 (R07888, EC 1.3.3.6). Catalysed by acyl-CoA oxidase: NI26_07765.
3-Oxo-OPC8-CoA => OPC6-CoA. OPC6-CoA + Acetyl-CoA <=> CoA + 3-Oxo-OPC8-CoA (R07891, EC 2.3.1.16). Catalysed by acetyl-CoA acyltransferase: NI26_07290.
OPC6-CoA => trans-2-Enoyl-OPC6-CoA. OPC6-CoA + FAD <=> trans-2-Enoyl-OPC6-CoA + FADH2 (R07892, EC 1.3.3.6). Catalysed by acyl-CoA oxidase: NI26_07765.
3-Oxo-OPC6-CoA => OPC4-CoA. OPC4-CoA + Acetyl-CoA <=> CoA + 3-Oxo-OPC6-CoA (R07895, EC 2.3.1.16). Catalysed by acetyl-CoA acyltransferase: NI26_07290.
OPC4-CoA => trans-2-Enoyl-OPC4-CoA. OPC4-CoA + FAD <=> trans-2-Enoyl-OPC4-CoA + FADH2 (R07896, EC 1.3.3.6). Catalysed by acyl-CoA oxidase: NI26_07765.
3-Oxo-OPC4-CoA => (+)-7-Isojasmonic acid CoA. (+)-7-Isojasmonic acid CoA + Acetyl-CoA <=> CoA + 3-Oxo-OPC4-CoA (R07899, EC 2.3.1.16). Catalysed by acetyl-CoA acyltransferase: NI26_07290.
